Sphingolipid metabolism in Ralstonia pseudosolanacearum GMI1000
Subsystem of Ralstonia_solanacearum_GMI1000_SEED_model (cdanielmachado/carveme_paper), a genome-scale metabolic model of Ralstonia pseudosolanacearum GMI1000. It holds 4 reactions and 2 genes.
The model file names no subsystems; reactions are grouped by the subsystem or pathway that their identifiers have in BiGG, VMH, KEGG or MetaCyc, so a group may be only a fragment of its pathway.

- H2O + Sphingomyelin <-> H+ + Ceramide + Phosphocholine in the cytosol_0. Sphingomyelin cholinephosphohydrolase (EC 3.1.4.12), encoded by RS_RS16850.
- H2O + Ceramide phosphate <-> Phosphate + H+ + Ceramide in the cytosol_0. 3-sn-phosphatidate phosphohydrolase (EC 3.1.3.-, 3.1.3.4), encoded by WP_011004393.1.
- H2O + Sphingosine 1-phosphate <-> Phosphate + H+ + Sphingoid in the cytosol_0. 3-sn-phosphatidate phosphohydrolase (EC 3.1.3.-, 3.1.3.4), encoded by WP_011004393.1.
- H2O + Sphinganine 1-phosphate <-> Phosphate + Sphinganine in the cytosol_0. 3-sn-phosphatidate phosphohydrolase (EC 3.1.3.-, 3.1.3.4), encoded by WP_011004393.1.